One subsystem of E3R18 (sirno/niche_expansion_data), a genome-scale metabolic model of an organism or community that the file does not name: 4 reactions and 6 genes.
The model file names no subsystems; reactions are grouped by the subsystem or pathway that their identifiers have in BiGG, VMH, KEGG or MetaCyc, so a group may be only a fragment of its pathway.

- Fumarate + Menaquinol 6 -> Succinate + Menaquinone 6 in the cytosol. FRD5 (EC 1.3.99.1), no gene assigned.
- ATP + Bicarbonate + Pyruvate -> ADP + H+ + Oxaloacetate + Phosphate in the cytosol. Pyruvate carboxylase (EC 6.4.1.1), encoded by SEED_fig_6666666_289138_peg_3025 or SEED_fig_6666666_289138_peg_3231.
- Nicotinamide adenine dinucleotide + Dihydrolipoamide -> H+ + Nicotinamide adenine dinucleotide - reduced + Lipoamide in the cytosol. Pyruvate dehydrogenase (dihydrolipoamide dehydrogenase) reversible (EC 1.8.1.4), encoded by SEED_fig_6666666_289138_peg_1192 or SEED_fig_6666666_289138_peg_3593 or SEED_fig_6666666_289138_peg_71.
- 2-Oxoglutarate + H+ + Lipoamide <-> CO2 + S Succinyldihydrolipoamide in the cytosol. Oxoglutarate dehydrogenase (lipoamide) (EC 1.2.4.2), encoded by SEED_fig_6666666_289138_peg_68.

Subsystem: TCA cycle